# Phosphatidylcholine Biosynthesis PC(20:5(5Z,8Z,11Z,14Z,17Z)/18:2(9Z,12Z)) (PW132805)

Organism: Mus musculus
Category: Metabolic
Propagated by homology from PW015645

## Description
Phosphatidylcholines (PC) are a class of phospholipids that incorporate a phosphocholine headgroup into a diacylglycerol backbone. They are the most abundant phospholipid in eukaryotic cell membranes and has both structural and signalling roles. In eukaryotes, there exist two phosphatidylcholine biosynthesis pathways: the Kennedy pathway and the methylation pathway. The Kennedy pathway begins with the direct phosphorylation of free choline into phosphocholine followed by conversion into CDP-choline and subsequently phosphatidylcholine. It is the major synthesis route in animals. The methylation pathway involves the 3 successive methylations of phosphatidylethanolamine to form phosphatidylcholine. The first reaction of the Kennedy pathway involves the cytosol-localized enzyme choline/ethanolamine kinase catalyzing the conversion of choline into phosphocholine. Second, choline-phosphate cytidylyltransferase, localized to the endoplasmic reticulum membrane, catalyzes the conversion of phosphocholine to CDP-choline. Last, choline/ethanolaminephosphotransferase catalyzes phosphatidylcholine biosynthesis from CDP-choline. It requires either magnesium or manganese ions as cofactors. A parallel Kennedy pathway forms phosphatidylethanolamine from ethanolamine - the only difference being a different enzyme, ethanolamine-phosphate cytidylyltransferase, catalyzing the second step. Phosphatidylethanolamine is also synthesized from phosphatidylserine in the mitochondrial membrane by phosphatidylserine decarboxylase. Phosphatidylethanolamine funnels into the methylation pathway in which phosphatidylethanolamine N-methyltransferase (PEMT) then catalyzes three sequential N-methylation steps to convert phosphatidylethanolamine to phosphatidylcholine. PEMT uses S-adenosyl-L-methionine as a methyl donor.

## Reactions among these elements
1. Ethanolamine + Adenosine triphosphate => O-Phosphoethanolamine + Adenosine diphosphate + Hydrogen Ion; catalysed by Choline/ethanolamine kinase (Chka)
2. Cytidine triphosphate + O-Phosphoethanolamine => Pyrophosphate + CDP-ethanolamine; catalysed by Ethanolamine-phosphate cytidylyltransferase (Pcyt2)
3. CDP-ethanolamine + DG(20:5(5Z,8Z,11Z,14Z,17Z)/18:2(9Z,12Z)/0:0) => Cytidine monophosphate + PE(20:5(5Z,8Z,11Z,14Z,17Z)/18:2(9Z,12Z)); catalysed by Choline/ethanolaminephosphotransferase
4. S-Adenosylmethionine + PE(20:5(5Z,8Z,11Z,14Z,17Z)/18:2(9Z,12Z)) => S-Adenosylhomocysteine + PE-NMe(20:5(5Z,8Z,11Z,14Z,17Z)/18:2(9Z,12Z)); catalysed by Phosphatidylethanolamine N-methyltransferase
5. PE-NMe(20:5(5Z,8Z,11Z,14Z,17Z)/18:2(9Z,12Z)) + S-Adenosylmethionine => PE-NMe2(20:5(5Z,8Z,11Z,14Z,17Z)/18:2(9Z,12Z)) + S-Adenosylhomocysteine; catalysed by Phosphatidylethanolamine N-methyltransferase
6. S-Adenosylmethionine + PE-NMe2(20:5(5Z,8Z,11Z,14Z,17Z)/18:2(9Z,12Z)) => S-Adenosylhomocysteine + PC(20:5(5Z,8Z,11Z,14Z,17Z)/18:2(9Z,12Z)); catalysed by Phosphatidylethanolamine N-methyltransferase
7. Choline + Adenosine triphosphate => Phosphorylcholine + Adenosine diphosphate; catalysed by Choline/ethanolamine kinase (Chka)
8. Phosphorylcholine + Cytidine triphosphate + Hydrogen Ion => CDP-Choline + Pyrophosphate; catalysed by Choline-phosphate cytidylyltransferase (Pcyt1a)
9. CDP-Choline + DG(20:5(5Z,8Z,11Z,14Z,17Z)/18:2(9Z,12Z)/0:0) => Cytidine monophosphate + Hydrogen Ion + PC(20:5(5Z,8Z,11Z,14Z,17Z)/18:2(9Z,12Z)); catalysed by Choline/ethanolaminephosphotransferase
10. PS(20:5(5Z,8Z,11Z,14Z,17Z)/18:2(9Z,12Z)) => PE(20:5(5Z,8Z,11Z,14Z,17Z)/18:2(9Z,12Z)) + Carbon dioxide; catalysed by Phosphatidylserine decarboxylase

## Proteins
Ethanolamine-phosphate cytidylyltransferase (Pcyt2, Q922E4); Phosphatidylethanolamine N-methyltransferase (Pemt, Q61907); Phosphatidylethanolamine N-methyltransferase (Pemt, Q8R0I1); Choline-phosphate cytidylyltransferase; Choline/ethanolamine kinase; Choline/EthanolaminePhosphoTransferase

## Genes in the diagram
Chka, Cept1

## Metabolites
Adenosine diphosphate; Adenosine triphosphate; Carbon dioxide; CDP-Choline; CDP-ethanolamine; Choline; Cytidine monophosphate; Cytidine triphosphate; DG(20:5(5Z,8Z,11Z,14Z,17Z)/18:2(9Z,12Z)/0:0); Ethanolamine; Hydrogen Ion; O-Phosphoethanolamine; PC(20:5(5Z,8Z,11Z,14Z,17Z)/18:2(9Z,12Z)); PE(20:5(5Z,8Z,11Z,14Z,17Z)/18:2(9Z,12Z)); PE-NMe(20:5(5Z,8Z,11Z,14Z,17Z)/18:2(9Z,12Z)); PE-NMe2(20:5(5Z,8Z,11Z,14Z,17Z)/18:2(9Z,12Z)); Phosphorylcholine; PS(20:5(5Z,8Z,11Z,14Z,17Z)/18:2(9Z,12Z)); Pyrophosphate; S-Adenosylhomocysteine; S-Adenosylmethionine